One subsystem of AGORA2 Escherichia coli P0298942 12, a genome-scale metabolic model of Escherichia coli P0298942 12, version 2.01: 28 reactions and 22 genes.

1. 5-dehydro-D-gluconate reductase, EC 1.1.1.69
   5-Dehydro-D-gluconate + H+ + NADPH <=> D-gluconate + NADP+  (cytosol)

2. gluconokinase, EC 2.7.1.12
   ATP + D-gluconate => 6-Phospho-D-gluconate + ADP + H+  (cytosol)
   Genes: ECP029894212_RS06755

3. 6-phosphogluconate dehydratase, EC 4.2.1.12
   6-Phospho-D-gluconate => 2-Dehydro-3-deoxy-D-gluconate 6-phosphate + H2O  (cytosol)
   Genes: 1116149.3.1923_2.peg

4. 2-dehydro-3-deoxy-phosphogluconate aldolase, EC 4.1.2.14
   2-Dehydro-3-deoxy-D-gluconate 6-phosphate => Glyceraldehyde 3-phosphate + Pyruvate  (cytosol)

5. 2-Deoxy-D-ribose-5-phosphate acetaldehyde-lyase, EC 4.1.2.4
   2-deoxy-D-ribose 5-phosphate(2-) <=> Acetaldehyde + Glyceraldehyde 3-phosphate  (cytosol)
   Genes: ECP029894212_RS01535

6. Transaldolase, EC 2.2.1.2
   Glyceraldehyde 3-phosphate + Sedoheptulose 7-phosphate <=> D-Erythrose 4-phosphate + D-Fructose 6-phosphate  (cytosol)
   Genes: 1116149.3.2574_41.peg or 1116149.3.4835_41.peg or 1116149.3.868_41.peg

7. Sedoheptulose 1,7-bisphosphate D-glyceraldehyde-3-phosphate-lyase, EC 4.1.2.13
   Sedoheptulose 1,7-bisphosphate <=> Dihydroxyacetone phosphate + D-Erythrose 4-phosphate  (cytosol)
   Genes: ECP029894212_RS09530

8. Transketolase, EC 2.2.1.1
   D-Erythrose 4-phosphate + D-xylulose 5-phosphate(2-) <=> D-Fructose 6-phosphate + Glyceraldehyde 3-phosphate  (cytosol)
   Genes: 1116149.3.2575_42.peg or 1116149.3.3063_42.peg

9. Transketolase, EC 2.2.1.1
   alpha-D-Ribose 5-phosphate + D-xylulose 5-phosphate(2-) <=> Glyceraldehyde 3-phosphate + Sedoheptulose 7-phosphate  (cytosol)
   Genes: 1116149.3.2575_42.peg or 1116149.3.3063_42.peg

10. ATPSedoheptulose 7-phosphate 1-phosphotransferase, EC 2.7.1.11
   ATP + Sedoheptulose 7-phosphate => ADP + H+ + Sedoheptulose 1,7-bisphosphate  (cytosol)
   Genes: ECP029894212_RS04355

11. Phosphogluconate Dehydrogenase, EC 1.1.1.351, 1.1.1.44
   6-Phospho-D-gluconate + NADP+ => CO2 + NADPH + D-ribulose 5-phosphate(2-)  (cytosol)
   Genes: 1116149.3.2155_18.peg

12. Ribulose 5-Phosphate 3-Epimerase, EC 5.1.3.1
   D-ribulose 5-phosphate(2-) <=> D-xylulose 5-phosphate(2-)  (cytosol)
   Genes: ECP029894212_RS07010

13. Ribose-5-Phosphate Isomerase, EC 5.3.1.6
   alpha-D-Ribose 5-phosphate <=> D-ribulose 5-phosphate(2-)  (cytosol)
   Genes: 1116149.3.4406_40.peg

14. Deoxyribokinase, EC 2.7.1.15
   ATP + 2-deoxy-D-ribose => 2-deoxy-D-ribose 5-phosphate(2-) + ADP + H+  (cytosol)
   Genes: ECP029894212_RS05125

15. 2-Deoxy-D-Ribose 1-Phosphate 1, 5-Phosphomutase Ec:5.4.2.7
   2-Deoxy-D-ribose 1-phosphate <=> 2-deoxy-D-ribose 5-phosphate(2-)  (cytosol)
   Genes: ECP029894212_RS01525

16. beta-D-Glucose-6-phosphateNADP+ 1-oxoreductase, EC 1.1.1.49
   beta-D-glucose 6-phosphate + NADP+ <=> 6-phospho-D-glucono-1,5-lactone + H+ + NADPH  (cytosol)
   Genes: 1116149.3.1924_46.peg

17. 6-Phosphogluconolactonase, EC 3.1.1.31
   6-phospho-D-glucono-1,5-lactone + H2O => 6-Phospho-D-gluconate + H+  (cytosol)
   Genes: 1116149.3.775_32.peg

18. glucose 6-phosphate dehydrogenase
   D-Glucose 6-phosphate + NADP+ => 6-phospho-D-glucono-1,5-lactone + H+ + NADPH  (cytosol)
   Genes: 1116149.3.1924_46.peg

19. Glucose dehydrogenase (ubiquinone-8 as acceptor), periplasmatic
   D-glucose [periplasm] + H2O [periplasm] + Ubiquinone-8 [cytosol] => D-gluconate [periplasm] + H+ [periplasm] + Ubiquinol-8 [cytosol]

20. beta-D-Glucose:quinone 1-oxoreductase (menaquinone)
   beta D-glucose + Menaquinone 8 <=> Gluconolactone + Menaquinol 8  (cytosol)
   Genes: 1116149.3.114_17.peg

21. beta-D-Glucose:quinone 1-oxoreductase (ubiquinone), irreversible
   beta D-glucose + Ubiquinone-8 => Gluconolactone + Ubiquinol-8  (cytosol)
   Genes: 1116149.3.114_17.peg

22. L-idonate 5-dehydrogenase, EC 1.1.1.264
   5-Dehydro-D-gluconate + H+ + NADH <=> L-Idonate + NAD+  (cytosol)

23. Phosphopentomutase, EC 5.4.2.-, 5.4.2.2, 5.4.2.7
   alpha-D-Ribose 1-phosphate <=> alpha-D-Ribose 5-phosphate  (cytosol)
   Genes: ECP029894212_RS01525

24. Phosphoribosylpyrophosphate Synthetase, EC 2.7.6.1
   ATP + alpha-D-Ribose 5-phosphate <=> AMP + H+ + 5-Phospho-alpha-D-ribose 1-diphosphate  (cytosol)
   Genes: ECP029894212_RS17735

25. Ribokinase, EC 2.7.1.15
   ATP + D-ribose => ADP + H+ + alpha-D-Ribose 5-phosphate  (cytosol)
   Genes: ECP029894212_RS05125

26. D-Ribulokinase, EC 2.7.1.47
   ATP + D-ribulose => ADP + H+ + D-ribulose 5-phosphate(2-)  (cytosol)
   Genes: ECP029894212_RS23335 or ECP029894212_RS10125

27. L-ribulokinase (L-ribulose), EC 2.7.1.16
   ATP + L-Ribulose => ADP + H+ + L-Ribulose 5-phosphate  (cytosol)
   Genes: ECP029894212_RS23335

28. Xylulokinase, EC 2.7.1.17
   ATP + D-xylulose => ADP + H+ + D-xylulose 5-phosphate(2-)  (cytosol)
   Genes: ECP029894212_RS06120

Subsystem: Pentose phosphate pathway